(Kdo)2-lipid A biosynthesis (P. putida) in an organism or community that the file does not name
Subsystem of bin_007 (David-Lee86/min-com-choc), a genome-scale metabolic model of an organism or community that the file does not name. It holds 5 reactions and 3 genes.

1. RXN-20792
   a dodecanoyl-[acp] + α-Kdo-(2->4)-α-Kdo-(2->6)-lipid IVA (P. putida) → α-Kdo-(2->4)-α-Kdo-(2->6)-(lauroyl)-lipid IVA (P. putida) + a soluble [acyl-carrier protein]  (cytosol)
   Genes: (bin_007_contig6_30361_30753_+) or (bin_007_contig6_280316_281146_-) or (bin_007_contig6_29824_30096_+)

2. RXN-20793
   a dodecanoyl-[acp] + α-Kdo-(2->4)-α-Kdo-(2->6)-(lauroyl)-lipid IVA (P. putida) → α-Kdo-(2->4)-α-Kdo-(2->6)-lipid A form C (P. putida) + a soluble [acyl-carrier protein]  (cytosol)

3. RXN-20794
   α-Kdo-(2->4)-α-Kdo-(2->6)-lipid A form C (P. putida) + H2O → α-Kdo-(2->4)-α-Kdo-(2->6)-lipid A form D (P. putida) + (3R)-3-hydroxydecanoate + H+  (cytosol)

4. LpxO
   α-Kdo-(2->4)-α-Kdo-(2->6)-lipid A form C (P. putida) + 2-oxoglutarate + dioxygen → α-Kdo-(2->4)-α-Kdo-(2->6)-lipid A form A (P. putida) + succinate + CO2  (cytosol)

5. RXN-20796
   α-Kdo-(2->4)-α-Kdo-(2->6)-lipid A form A (P. putida) + H2O → α-Kdo-(2->4)-α-Kdo-(2->6)-lipid A form B (P. putida) + (3R)-3-hydroxydecanoate + H+  (cytosol)

Genes: bin_007_contig6_30361_30753_+, bin_007_contig6_280316_281146_-, bin_007_contig6_29824_30096_+